AGORA2 Streptococcus equi subsp zooepidemicus MGCS10565: Pyruvate metabolism
Organism: Streptococcus equi subsp zooepidemicus MGCS10565
11 reactions and 13 genes.

- Acetaldehyde + Coenzyme A + Nicotinamide adenine dinucleotide <-> Acetyl-CoA + proton + Nicotinamide adenine dinucleotide - reduced in the cytosol. acetaldehyde dehydrogenase (acetylating) (EC 1.2.1.10), encoded by SEZ_RS00305.
- Acetyl-CoA + Carboxybiotin-carboxyl-carrier protein -> Holocarboxylase (biotin covalent bound to Lys residue of apoC) + Malonyl-CoA in the cytosol. Acetyl-CoA:carbon-dioxide ligase (ADP-forming) (EC 6.4.1.2), encoded by SEZ_RS02205 and SEZ_RS02210.
- Acetyl-CoA + hydrogenphosphate <-> Acetyl phosphate + Coenzyme A in the cytosol. phosphotransacetylase (EC 2.3.1.8), no gene assigned.
- Acetate + ATP <-> Acetyl phosphate + ADP in the cytosol. acetate kinase (EC 2.7.2.1), encoded by SEZ_RS04750 or SEZ_RS00775.
- D-Glyceraldehyde + proton + Nicotinamide adenine dinucleotide - reduced <-> Glycerol + Nicotinamide adenine dinucleotide in the cytosol. alcohol dehydrogenase (glycerol) (EC 1.1.1.1), encoded by SEZ_RS00305 or SEZ_RS00320.
- Water + (R)-S-lactoylglutathionate(1-) -> Reduced glutathione + proton + D-lactate in the cytosol. Hydroxyacylglutathione Hydrolase (EC 3.1.2.6), encoded by SEZ_RS03610.
- 2 Ferricytochrome c + L-lactate -> 2 Ferrocytochrome C + 2 proton + Pyruvate in the cytosol. L-Lactate dehydrogenase, irreversible, encoded by SEZ_RS05015.
- Coenzyme A + Pyruvate -> Acetyl-CoA + Formate in the cytosol. pyruvate formate lyase (EC 2.3.1.54), encoded by (SEZ_RS08830 or SEZ_RS01760) or (SEZ_RS08860 or SEZ_RS07885).
- L-lactate + Ubiquinone-8 -> Pyruvate + Ubiquinol-8 in the cytosol. L-Lactate dehydrogenase (ubiquinone) (EC 1.1.2.3), encoded by SEZ_RS05015.
- L-lactate + Menaquinone 8 -> Menaquinol 8 + Pyruvate in the cytosol. L-Lactate dehydrogenase (menaquinone) (EC 1.1.2.3), encoded by SEZ_RS05015.
- proton + Oxaloacetate + hydrogenphosphate <-> Carbon dioxide + Water + Phosphoenolpyruvate in the cytosol. phosphoenolpyruvate carboxylase, reversible (EC 4.1.1.31), encoded by SEZ_RS03565.

Genes: SEZ_RS00305, SEZ_RS02205, SEZ_RS02210, SEZ_RS04750, SEZ_RS00775, SEZ_RS00320, SEZ_RS03610, SEZ_RS05015, SEZ_RS08830, SEZ_RS01760, SEZ_RS08860, SEZ_RS07885, SEZ_RS03565